filtered-Reactions.tbl (DriesClose/Validation-PaRMMoSaHN): L-lysine biosynthesis V
Organism: an organism or community that the file does not name
5 reactions and 4 genes.

- NAD + Isocitrate => CO2 + NADH + 2-Oxoglutarate in the cytosol. Isocitrate:NAD+ oxidoreductase (decarboxylating) (EC 1.1.1.87, 1.1.1.286), encoded by MAHDIM_03780 or MAHDIM_06870.
- 2-Oxoglutarate + L-2-Aminoadipate <=> L-Glutamate + 2-Oxoadipate in the cytosol. L-2-Aminoadipate:2-oxoglutarate aminotransferase (EC 2.6.1.39), encoded by MAHDIM_00625 or MAHDIM_10410.
- NAD + Homoisocitrate => CO2 + NADH + 2-Oxoadipate in the cytosol. (1R,2S)-1-hydroxybutane-1,2,4-tricarboxylate:NAD+ oxidoreductase (decarboxylating) (EC 1.1.1.87, 1.1.1.286), encoded by MAHDIM_03780 or MAHDIM_06870.
- NAD + D-threo-Isocitric acid => CO2 + NADH + 2-Oxoglutarate in the cytosol. Isocitrate:NAD+ oxidoreductase (decarboxylating) (EC 1.1.1.87, 1.1.1.286), encoded by MAHDIM_03780 or MAHDIM_06870.
- NAD + D-erythro-Isocitric acid => CO2 + NADH + 2-Oxoglutarate in the cytosol. Isocitrate:NAD+ oxidoreductase (decarboxylating) (EC 1.1.1.87, 1.1.1.286), encoded by MAHDIM_03780 or MAHDIM_06870.

Genes: MAHDIM_03780, MAHDIM_06870, MAHDIM_00625, MAHDIM_10410